Organism: Bos taurus
Category: Metabolic
Propagated by homology from PW026766

Summary
A triglyceride (TG, triacylglycerol, TAG, or triacylglyceride) is an ester derived from glycerol and three fatty acids. Triglycerides are the main constituents of body fat in humans and other animals, as well as vegetable fat. They are also present in the blood to enable the bidirectional transference of adipose fat and blood glucose from the liver, and are a major component of human skin oils (Wikipedia). De novo biosynthesis of triglycerides is also known as the phosphatidic acid pathway, and it is mainly associated with the liver and adipose tissue. All membrane-localized enzymes are coloured dark green in the image. First, dihydroxyacetone phosphate (or glycerone phosphate) from glycolysis is used by the cytosolic enzyme glycerol-3-phosphate dehydrogenase [NAD(+)] to synthesize sn-glycerol 3-phosphate. Second, the mitochondrial outer membrane enzyme glycerol-3-phosphate acyltransferase esterifies an acyl-group to the sn-1 position of sn-glycerol 3-phosphate to form 1-acyl-sn-glycerol 3-phosphate (lysophosphatidic acid or LPA). The next three steps are localized to the endoplasmic reticulum membrane. The enzyme 1-acyl-sn-glycerol-3-phosphate acyltransferase converts LPA into phosphatidic acid (1,2-diacyl-sn-glycerol 3-phosphate) by esterifying an acyl-group to the sn-2 position of the glycerol backbone. Next, magnesium-dependent phosphatidate phosphatase catalyzes the conversion of phosphatidic acid into diacylglycerol. Last, the enzyme diacylglycerol O-acyltransferase synthesizes triacylglycerol from diacylglycerol and a fatty acyl-CoA.

Proteins
Glycerol-3-phosphate dehydrogenase [NAD(+)], cytoplasmic (GPD1, Q5EA88); Dihydroxyacetone phosphate acyltransferase (GNPAT, A4IF87); Lipin 1 (LPIN1, E1BPE8); Diacylglycerol O-acyltransferase 1 (DGAT1, Q8MK44); 1-acyl-sn-glycerol-3-phosphate acyltransferase alpha (AGPAT1, Q95JH2)

Metabolites
Clupanodonoyl-CoA; Coenzyme A; DG(18:4(6Z,9Z,12Z,15Z)/20:5(5Z,8Z,11Z,14Z,17Z)/0:0); Dihydroxyacetone phosphate; Eicosapentaenoyl-CoA; Glycerol 3-phosphate; Hydrogen Ion; LPA(18:4(6Z,9Z,12Z,15Z)/0:0); NAD; NADH; PA(18:4(6Z,9Z,12Z,15Z)/20:5(5Z,8Z,11Z,14Z,17Z)); Phosphate; Stearidonoyl-CoA; TG(18:4(6Z,9Z,12Z,15Z)/20:5(5Z,8Z,11Z,14Z,17Z)/22:5(7Z,10Z,13Z,16Z,19Z)); Water

Steps
1. NADH + Dihydroxyacetone phosphate + Hydrogen Ion => NAD + Glycerol 3-phosphate; catalyst: Glycerol-3-phosphate dehydrogenase [NAD(+)], cytoplasmic (GPD1)
2. Glycerol 3-phosphate + Stearidonoyl-CoA => Coenzyme A + LPA(18:4(6Z,9Z,12Z,15Z)/0:0); catalyst: Dihydroxyacetone phosphate acyltransferase (GNPAT)
3. Transport: LPA(18:4(6Z,9Z,12Z,15Z)/0:0) [Mitochondrial Outer Membrane] => LPA(18:4(6Z,9Z,12Z,15Z)/0:0) [Endoplasmic Reticulum Membrane]
4. Eicosapentaenoyl-CoA + LPA(18:4(6Z,9Z,12Z,15Z)/0:0) => Coenzyme A + PA(18:4(6Z,9Z,12Z,15Z)/20:5(5Z,8Z,11Z,14Z,17Z)); catalyst: 1-acyl-sn-glycerol-3-phosphate acyltransferase alpha (AGPAT1)
5. PA(18:4(6Z,9Z,12Z,15Z)/20:5(5Z,8Z,11Z,14Z,17Z)) + Water => DG(18:4(6Z,9Z,12Z,15Z)/20:5(5Z,8Z,11Z,14Z,17Z)/0:0) + Phosphate; catalyst: Lipin 1 (LPIN1)
6. Clupanodonoyl-CoA + DG(18:4(6Z,9Z,12Z,15Z)/20:5(5Z,8Z,11Z,14Z,17Z)/0:0) => Coenzyme A + TG(18:4(6Z,9Z,12Z,15Z)/20:5(5Z,8Z,11Z,14Z,17Z)/22:5(7Z,10Z,13Z,16Z,19Z)); catalyst: Diacylglycerol O-acyltransferase 1 (DGAT1)

Linked pathways
Glycolysis via Dihydroxyacetone phosphate

References
PMID 8944226

Pathway: De Novo Triacylglycerol Biosynthesis TG(18:4(6Z,9Z,12Z,15Z)/20:5(5Z,8Z,11Z,14Z,17Z)/22:5(7Z,10Z,13Z,16Z,19Z)) (SMP0076133, PW077149)